One subsystem of 439334.678 (emmamglass/ProbioticsAndWomensHealth), a genome-scale metabolic model of Mycobacterium avium subsp. hominissuis: 4 reactions and 3 genes.
The model file names no subsystems; reactions are grouped by the subsystem or pathway that their identifiers have in BiGG, VMH, KEGG or MetaCyc, so a group may be only a fragment of its pathway.
The model names genes by KEGG entries, such as mid:MIP_01280. These are probably homologs, not this organism's own genes.

- 2-Hydroxy-5-methyl-cis,cis-muconic semialdehyde + H2O → Formate + 2-Hydroxy-cis-hex-2,4-dienoate + H+ in the cytosol. 2-Hydroxy-5-methyl-cis,cis-muconic-semialdehyde formylhydrolase (EC 3.7.1.9), encoded by mid:MIP_01280 or pmes:FX988_02538.
- o-Tolualdehyde + H2O + NADP ⇌ o-Toluate + NADPH + 2 H+ in the cytosol. rxn03934 (EC 1.2.1.28, 1.2.1.7), encoded by amyy:YIM_22200.
- m-Tolualdehyde + H2O + NADP ⇌ m-toluate + NADPH + 2 H+ in the cytosol. rxn03935 (EC 1.2.1.28, 1.2.1.7), encoded by amyy:YIM_22200.
- p-Tolualdehyde + H2O + NADP ⇌ Toluate + NADPH + 2 H+ in the cytosol. p-Methylbenzaldehyde:NADP+ oxidoreductase (EC 1.2.1.28, 1.2.1.7), encoded by amyy:YIM_22200.

Genes: mid:MIP_01280, pmes:FX988_02538, amyy:YIM_22200

Subsystem: Xylene degradation